GCA_002222615.2 (dienerlab/2026_strain_course): PWY-8017-2
Organism: an organism or community that the file does not name
16 reactions and 3 genes.

reaction | equation | compartment | EC | gene rule | PMID
rxn00260_c0: L-Aspartate:2-oxoglutarate aminotransferase | 2-Oxoglutarate + L-Aspartate <-> L-Glutamate + Oxaloacetate | cytosol | 2.6.1.1, 2.6.1.57, 2.6.1.27 | CP022412_2_170 or CP022412_2_2498 | -
rxn00483_c0: L-Tryptophan:2-oxoglutarate aminotransferase | 2-Oxoglutarate + L-Tryptophan <-> L-Glutamate + Indolepyruvate | cytosol | 2.6.1.1, 2.6.1.57, 2.6.1.27 | CP022412_2_170 or CP022412_2_2498 | -
rxn00493_c0: L-Phenylalanine:2-oxoglutarate aminotransferase | 2-Oxoglutarate + L-Phenylalanine <-> L-Glutamate + Phenylpyruvate | cytosol | 2.6.1.1, 2.6.1.57, 2.6.1.27 | CP022412_2_170 or CP022412_2_2498 | -
rxn00527_c0: L-Tyrosine:2-oxoglutarate aminotransferase | 2-Oxoglutarate + L-Tyrosine <-> L-Glutamate + p-hydroxyphenylpyruvate | cytosol | 2.6.1.1, 2.6.1.57, 2.6.1.27 | CP022412_2_170 or CP022412_2_2498 | -
rxn00647_c0: L-Cysteine:2-oxoglutarate aminotransferase | 2-Oxoglutarate + L-Cysteine <-> L-Glutamate + Mercaptopyruvate | cytosol | 2.6.1.1, 2.6.1.57, 2.6.1.27 | CP022412_2_170 or CP022412_2_2498 | -
rxn01757_c0: L-Cysteate:2-oxoglutarate aminotransferase | 2-Oxoglutarate + L-Cysteate <-> L-Glutamate + 3-Sulfopyruvate | cytosol | 2.6.1.1, 2.6.1.57, 2.6.1.27 | CP022412_2_170 or CP022412_2_2498 | -
rxn01906_c0: 3-Sulfino-L-alanine:2-oxoglutarate aminotransferase | 2-Oxoglutarate + 3-Sulfinoalanine <-> L-Glutamate + 3-Sulfinopyruvate | cytosol | 2.6.1.1, 2.6.1.57, 2.6.1.27 | CP022412_2_170 or CP022412_2_2498 | -
rxn01947_c0: 5-Hydroxy-L-tryptophan:2-oxoglutarate aminotransferase | 2-Oxoglutarate + 5-Hydroxy-L-tryptophan <-> L-Glutamate + 5-Hydroxyindolepyruvate | cytosol | 2.6.1.1, 2.6.1.57, 2.6.1.27 | CP022412_2_170 or CP022412_2_2498 | -
rxn15507_c0: L-erythro-4-Hydroxyglutamate:2-oxoglutarate aminotransferase | 2-Oxoglutarate + (2S,4R)-2-amino-4-hydroxypentanedioate <-> L-Glutamate + (2R)-2-hydroxy-4-oxopentanedioate | cytosol | 2.6.1.1, 2.6.1.57, 2.6.1.27 | CP022412_2_170 or CP022412_2_2498 | -
rxn02392_c0: 4-hydroxyphenyllactate:NAD+ oxidoreductase | NAD + HPL <-> H+ + NADH + p-hydroxyphenylpyruvate | cytosol | 1.1.1.110 | CP022412_2_3173 | -
rxn02393_c0: (R)-3-(4-hydroxyphenyl)lactate:NAD+ 2-oxidoreductase | NAD + (R)-3-(4-Hydroxyphenyl)lactate <-> H+ + NADH + p-hydroxyphenylpyruvate | cytosol | 1.1.1.110 | CP022412_2_3173 | -
rxn02394_c0: 4-Hydroxyphenyllactate:NADP+ oxidoreductase | NADP + HPL <-> H+ + NADPH + p-hydroxyphenylpyruvate | cytosol | 1.1.1.110 | CP022412_2_3173 | -
rxn02395_c0: (R)-3-(4-hydroxyphenyl)lactate:NADP+ 2-oxidoreductase | NADP + (R)-3-(4-Hydroxyphenyl)lactate <-> H+ + NADPH + p-hydroxyphenylpyruvate | cytosol | 1.1.1.110 | CP022412_2_3173 | -
rxn00997_c0: Phenyllactate:NAD+ oxidoreductase | NAD + PLCT <-> H+ + NADH + Phenylpyruvate | cytosol | 1.1.1.110 | CP022412_2_3173 | -
rxn00998_c0: Phenyllactate:NADP+ oxidoreductase | NADP + PLCT <-> H+ + NADPH + Phenylpyruvate | cytosol | 1.1.1.110 | CP022412_2_3173 | -
rxn01447_c0: Indolelactate:NAD+ oxidoreductase | NAD + Indolelactate <-> H+ + NADH + Indolepyruvate | cytosol | 1.1.1.110 | CP022412_2_3173 | -

Genes: CP022412_2_170, CP022412_2_2498, CP022412_2_3173